One subsystem of Lactobacillus curvatus strain FLEC03 (Tjmoutinho/Lactobacillus), a genome-scale metabolic model of Latilactobacillus curvatus: 10 reactions and 14 genes.
The model file names no subsystems; reactions are grouped by the subsystem or pathway that their identifiers have in BiGG, VMH, KEGG or MetaCyc, so a group may be only a fragment of its pathway.

- Pyruvate + Malonyl-CoA ⇌ Acetyl-CoA + Oxaloacetate in the cytosol. Malonyl-CoA:pyruvate carboxytransferase (EC 2.1.3.1), encoded by 28038__SBML_DOT*SBML_DOT__peg_._1051.
- Pyruvate + D-methylmalonyl-CoA ⇌ Oxaloacetate + Propionyl-CoA in the cytosol. (S)-2-Methyl-3-oxopropanoyl-CoA:pyruvate carboxyltransferase (EC 2.1.3.1), encoded by 28038__SBML_DOT*SBML_DOT__peg_._1051.
- CoA + 2-Oxobutyrate ⇌ Formate + Propionyl-CoA in the cytosol. propanoyl-CoA:formate C-propanoyltransferase (EC 2.3.1.-, 2.3.1.54), encoded by 28038__SBML_DOT*SBML_DOT__peg_._883.
- Phosphate + Propionyl-CoA ⇌ CoA + Propionyl phosphate in the cytosol. propanoyl-CoA:phosphate propanoyltransferase (EC 2.3.1.-, 2.3.1.222, 2.3.1.8), encoded by 28038__SBML_DOT*SBML_DOT__peg_._1317.
- ATP + Propionate ⇌ ADP + Propionyl phosphate in the cytosol. ATP:propanoate phosphotransferase (EC 2.7.2.1, 2.7.2.15), encoded by 28038__SBML_DOT*SBML_DOT__peg_._1271 or 28038__SBML_DOT*SBML_DOT__peg_._1694 or 28038__SBML_DOT*SBML_DOT__peg_._179 or 28038__SBML_DOT*SBML_DOT__peg_._1847.
- 1,2-Propanediol → H2O + Propanal in the cytosol. Propane-1,2-diol hydro-lyase (EC 4.2.1.28), encoded by 28038__SBML_DOT*SBML_DOT__peg_._1861 or 28038__SBML_DOT*SBML_DOT__peg_._1859 or 28038__SBML_DOT*SBML_DOT__peg_._1860.
- NADH + H+ + Propanal ⇌ NAD + Optal in the cytosol. Propane-1,3-diol:NAD+ 1-oxidoreductase (EC 1.1.1.1, 1.1.1.202), encoded by 28038__SBML_DOT*SBML_DOT__peg_._1958.
- Glycerone-phosphate → Phosphate + 2-Oxopropanal in the cytosol. glycerone-phosphate phosphate-lyase (methylglyoxal-forming) (EC 4.2.3.3), encoded by 28038__SBML_DOT*SBML_DOT__peg_._1112.
- H2O + D-methylmalonyl-CoA ⇌ CoA + H+ + Methylmalonate in the cytosol. (S)-Methylmalonyl-CoA hydrolase (EC 3.1.2.17), encoded by 28038__SBML_DOT*SBML_DOT__peg_._595.
- NAD + 2-Hydroxybutyrate ⇌ NADH + H+ + 2-Oxobutyrate in the cytosol. 2-Hydroxybutyrate:NAD+ oxidoreductase (EC 1.1.1.27), encoded by 28038__SBML_DOT*SBML_DOT__peg_._1608.

Subsystem: Propanoate metabolism